EMBL GEMs Corynebacterium variabile DSM 44702: Starch and sucrose metabolism
Organism: Corynebacterium variabile DSM 44702
3 reactions and 3 genes.
The model file names no subsystems; reactions are grouped by the subsystem or pathway that their identifiers have in BiGG, VMH, KEGG or MetaCyc, so a group may be only a fragment of its pathway.

1. Beta-glucosidase (BGLA), EC 3.2.1.74
   H2O + Cellobiose -> 2 D-Glucose  (cytosol)
   Genes: WP_014011407.1

2. Alpha glucosidase (MALT), EC 3.2.1.20
   H2O + Maltose -> 2 D-Glucose  (cytosol)
   Genes: WP_014009226.1

3. Maltose phosphorylase (MPL), EC 2.4.1.8
   Maltose + Phosphate -> D-Glucose + Beta D Glucose 1 phosphate  (cytosol)
   Genes: WP_014011253.1

Genes: WP_014011407.1, WP_014009226.1, WP_014011253.1